A KEGG organism pathway
Organism: Geothrix sp. PMB-07 (Prokaryotes > Bacteria > Acidobacteriota > Geothrix)
Genes are placed on KEGG's reference pathway by orthology. The organism may not use every step.
Only part of this genome's gene assignments is listed here.

[Reactions]
* Sulfate => Adenylyl sulfate. ATP + Sulfate <=> Diphosphate + Adenylyl sulfate (R00529, EC 2.7.7.4). Catalysed by sulfate adenylyltransferase subunit 2: cysD (Q9293_15885).
* Hydrogen sulfide => L-Cysteine. O-Acetyl-L-serine + Hydrogen sulfide <=> L-Cysteine + Acetate (R00897, EC 2.5.1.47). Catalysed by cysteine synthase: cysK (Q9293_11460).
* Links Tetrathionate and Thiosulfate. Tetrathionate + 2 e- <=> 2 Thiosulfate (R10150). Catalysed by tetrathionate reductase subunit B: Q9293_02285.

Name of this pathway: Sulfur cycle - Geothrix sp. PMB-07
KEGG pathway gep01320
Class: Pathway map

[Modules complete in this genome]
* Cysteine biosynthesis, serine => cysteine (M00021)
